Vitamins and Cofactor Biosynthesis in an organism or community that the file does not name
Subsystem of MicrobacteriumCGR1_model (morganerobert/MEMOTE-scores-Microbacterium-sp.CGR1-Acidithiobacillus-ferroxidans), a genome-scale metabolic model of an organism or community that the file does not name. It holds 5 reactions and 3 genes.
The model file names no subsystems; reactions are grouped by the subsystem or pathway that their identifiers have in BiGG, VMH, KEGG or MetaCyc, so a group may be only a fragment of its pathway.

1. Hydroxymethylpyrimidine kinase (CTP)
   4-Amino-5-hydroxymethyl-2-methylpyrimidine + CTP -> 4-Amino-2-methyl-5-phosphomethylpyrimidine + CDP + H+  (cytosol)
   Genes: AKG07_06545 or AKG07_06545

2. Hydroxymethylpyrimidine kinase (UTP)
   4-Amino-5-hydroxymethyl-2-methylpyrimidine + UTP -> 4-Amino-2-methyl-5-phosphomethylpyrimidine + H+ + UDP  (cytosol)
   Genes: AKG07_06545 or AKG07_06545

3. Hydroxymethylpyrimidine kinase (GTP)
   4-Amino-5-hydroxymethyl-2-methylpyrimidine + GTP -> 4-Amino-2-methyl-5-phosphomethylpyrimidine + GDP + H+  (cytosol)
   Genes: AKG07_06545 or AKG07_06545

4. Phosphopantothenate-cysteine ligase, EC 6.3.2.5
   D-4'-Phosphopantothenate + CTP + L-Cysteine -> N-((R)-4-Phosphopantothenoyl)-L-cysteine + CDP + H+ + Phosphate  (cytosol)
   Genes: AKG07_11345

5. Sirohydrochlorin cobaltochelatase, EC 4.99.1.3
   Co2+ + Dihydrosirohydrochlorin -> Cobalt-precorrin-2 + 3 H+  (cytosol)
   Genes: AKG07_11540

Genes: AKG07_06545, AKG07_11345, AKG07_11540